Tyrosine metabolism in Staphylococcus aureus subsp. aureus MW2
Subsystem of 196620.5 (emmamglass/PATHGENN), a genome-scale metabolic model of Staphylococcus aureus subsp. aureus MW2. It holds 3 reactions and 6 genes.
The model file names no subsystems; reactions are grouped by the subsystem or pathway that their identifiers have in BiGG, VMH, KEGG or MetaCyc, so a group may be only a fragment of its pathway.
Identifiers like bals:HWV54_06770 are KEGG genes, often of other species, which seem to stand in for this genome's matching genes.

1. 3,4-Dihydroxyphenylglycolaldehyde Reductase, EC 1.1.1.1
   3,4-Dihydroxymandelaldehyde + NADH + H+ <=> 3,4-Dihydroxyphenylethyleneglycol + NAD  (cytosol)
   Genes: bals:HWV54_06770 or reh:H16_B1699 or sah:SaurJH1_0643 or sau:SA0143

2. 3-Fumarylpyruvate Fumarylhydrolase, EC 3.7.1.-, 3.7.1.20, 3.7.1.5
   3-Fumarylpyruvate + H2O => Pyruvate + H+ + Fumarate  (cytosol)
   Genes: gsr:GS3922_09205

3. rxn01203, EC 4.1.2.-
   Pyruvate + 4-Oxobutanoate <=> 2,4-Dihydroxyhept-2-enedioate  (cytosol)
   Genes: pol:Bpro_4781

Genes: pol:Bpro_4781, bals:HWV54_06770, reh:H16_B1699, sah:SaurJH1_0643, sau:SA0143, gsr:GS3922_09205